gapfilled_cpd00048_c0 (C-CoMP-STC/GEM-mit1002): Phenylalanine metabolism
Organism: an organism or community that the file does not name
11 reactions and 16 genes.
The model file names no subsystems; reactions are grouped by the subsystem or pathway that their identifiers have in BiGG, VMH, KEGG or MetaCyc, so a group may be only a fragment of its pathway.

- H2O + H+ + 2-Phenylacetamide <=> NH3 + PACT in the cytosol. 2-phenylacetamide amidohydrolase (EC 3.5.1.4), encoded by 3639.
- NAD + CoA + Acetaldehyde <=> NADH + Acetyl-CoA + H+ in the cytosol. acetaldehyde:NAD+ oxidoreductase (CoA-acetylating) (EC 1.2.1.10), encoded by 616 or 1394 or 3149 or 358 or 1446.
- Acetyl-CoA + Succinyl-CoA <=> CoA + 3-Oxoadipyl-CoA in the cytosol. Succinyl-CoA:acetyl-CoA C-acyltransferase (EC 2.3.1.-, 2.3.1.16, 2.3.1.174), no gene assigned.
- NAD + 4 H+ + (3S)-3-Hydroxyadipyl-CoA <=> NADH + 3-Oxoadipyl-CoA in the cytosol. (S)-3-hydroxyacyl-CoA:NAD+ oxidoreductase (EC 1.1.1.157, 1.1.1.35), encoded by 1681 or 1248 or 555.
- O2 + L-Phenylalanine + Tetrahydrobiopterin => H2O + L-Tyrosine + Dihydrobiopterin in the cytosol. L-Phenylalanine,tetrahydrobiopterin:oxygen oxidoreductase (4-hydroxylating) (EC 1.14.16.1), encoded by 1115.
- Pyruvate + Acetaldehyde <=> 4-Hydroxy-2-oxovalerate in the cytosol. 4-hydroxy-2-oxopentanoate pyruvate-lyase (acetaldehyde-forming) (EC 4.1.3.39), encoded by 2018.
- H2O + Oxopent-4-enoate => 4-Hydroxy-2-oxovalerate in the cytosol. 2-oxopent-4-enoate hydratase (EC 4.2.1.80), encoded by 3231.
- 2-Oxoglutarate + L-Phenylalanine <=> L-Glutamate + Phenylpyruvate in the cytosol. L-Phenylalanine:2-oxoglutarate aminotransferase (EC 2.6.1.1, 2.6.1.5, 2.6.1.57), encoded by 2548 or 2073 or 2183.
- O2 + Phenylpyruvate => CO2 + 2-Hydroxyphenylacetate in the cytosol. Phenylpyruvate:oxygen oxidoreductase (hydroxylating,decarboxylating) (EC 1.13.11.27), encoded by 1490.
- NAD + PLCT <=> NADH + H+ + Phenylpyruvate in the cytosol. Phenyllactate:NAD+ oxidoreductase (EC 1.1.1.222, 1.1.1.237), no gene assigned.
- L-Phenylalanine => NH3 + (E)-Cinnamate in the cytosol. L-phenylalanine ammonia-lyase (trans-cinnamate-forming) (EC 4.3.1.24, 4.3.1.25, 4.3.1.5), no gene assigned.